A KEGG organism pathway
Organism: Mycolicibacterium anyangense (Prokaryotes > Bacteria > Actinomycetota > Mycolicibacterium)
Projected from a reference pathway through KEGG orthologs, so not all of it need apply to this organism.

Reactions
  Nitrite => Ammonia. Ammonia + 3 NAD+ + 2 H2O <=> Nitrite + 3 NADH + 3 H+ (R00787, EC 1.7.1.15). Catalysed by nitrite reductase (NADH) large subunit: MANY_11330; nitrite reductase (NADH) small subunit: MANY_11340.

The pathway described above: Nitrogen cycle - Mycolicibacterium anyangense
KEGG pathway many01310
Class: Pathway map

This map is essentially the same as map00910 Nitrogen metabolism, but an emphasis here is how chemical compounds are transformed as a biogeochemical cycle and how different microorganisms are involved in specific transformation processes represented by KEGG module M numbers. They include: nitrogen fixation of converting atmospheric nitrogen to ammonia by diazotrophs, such as Rhizobium and Klebsiella, nitrification or oxidation of ammonia to nitrite and nitrate by denitrifying bacteria, such as Nitrosospira, denitrification or reduction of nitrate ultimately to molecular nitrogen by denitrifying bacteria, such as Pseudomonas, dissimilatory nitrate reduction from nitrate to ammonia by many bacteria including Enterobacteria, and annamox or anaerobic ammonium oxidation for conversion of nitrite and ammonium ion directly to molecular nitrogen by certain Planctomycetota. In the nitrogen cycle, eukaryotes are involved only in the energy-consuming assimilatory nitrate reduction. More details of organism groups responsible for each transformation step can be viewed from Taxonomy mapping.
